One subsystem of Exported by metabolic package - OptFlux Project (Fxe/biomodels), a genome-scale metabolic model of an organism or community that the file does not name: 46 reactions.
The model file names no subsystems; reactions are grouped by the subsystem or pathway that their identifiers have in BiGG, VMH, KEGG or MetaCyc, so a group may be only a fragment of its pathway.

reaction | equation | compartment | EC | gene rule | PMID
Purine-nucleoside phosphorylase (Deoxyinosine) | Deoxyinosine_C10H12N4O4 + Phosphate_H3O4P <-> Hypoxanthine_C5H4N4O + 2-Deoxy-D-ribose 1-phosphate_C5H11O7P | cytosol | 2.4.2.1, 2.4.2.4 | - | -
Purine-nucleoside phosphorylase (Deoxyguanosine) | Deoxyguanosine_C10H13N5O4 + Phosphate_H3O4P <-> Guanine_C5H5N5O + 2-Deoxy-D-ribose 1-phosphate_C5H11O7P | cytosol | 2.4.2.1, 2.4.2.4 | - | -
Purine-nucleoside phosphorylase (Deoxyadenosine) | Deoxyadenosine_C10H13N5O3 + Phosphate_H3O4P <-> Adenine_C5H5N5 + 2-Deoxy-D-ribose 1-phosphate_C5H11O7P | cytosol | 2.4.2.1 | - | -
Deoxyuridine phosphorylase | Deoxyuridine_C9H12N2O5 + Phosphate_H3O4P <-> Uracil_C4H4N2O2 + 2-Deoxy-D-ribose 1-phosphate_C5H11O7P | cytosol | 2.4.2.1, 2.4.2.2, 2.4.2.3 | - | -
Uracil phosphoribosyltransferase | Uracil_C4H4N2O2 + 5-Phospho-alpha-D-ribose 1-diphosphate_C5H13O14P3 -> UMP_C9H13N2O9P + Diphosphate_H4O7P2 | cytosol | 2.4.2.9 | - | -
Nicotinate-nucleotide adenylyltransferase | Nicotinate D-ribonucleotide_C11H14NO9P + H+ + ATP_C10H16N5O13P3 <-> Deamino-NAD+_C21H26N6O15P2 + Diphosphate_H4O7P2 | cytosol | 2.7.7.1, 2.7.7.18 | - | -
UMP kinase | ATP_C10H16N5O13P3 + UMP_C9H13N2O9P <-> ADP_C10H15N5O10P2 + UDP_C9H14N2O12P2 | cytosol | 2.7.4.14, 2.7.4.22, 2.7.4.4 | - | -
Deoxyadenylate kinase | ATP_C10H16N5O13P3 + dAMP_C10H14N5O6P <-> dADP_C10H15N5O9P2 + ADP_C10H15N5O10P2 | cytosol | 2.7.4.11, 2.7.4.13, 2.7.4.3 | - | -
Adenylate kinase | AMP_C10H14N5O7P + ATP_C10H16N5O13P3 <-> 2 ADP_C10H15N5O10P2 | cytosol | 2.7.4.3 | - | -
Adentylate kinase (GTP) | AMP_C10H14N5O7P + GTP_C10H16N5O14P3 <-> GDP_C10H15N5O11P2 + ADP_C10H15N5O10P2 | cytosol | 2.7.4.10, 2.7.4.4 | - | -
Adentylate kinase (ITP) | AMP_C10H14N5O7P + ITP_C10H15N4O14P3 <-> IDP_C10H14N4O11P2 + ADP_C10H15N5O10P2 | cytosol | - | - | -
Cytidylate kinase (CMP) | ATP_C10H16N5O13P3 + CMP_C9H14N3O8P <-> ADP_C10H15N5O10P2 + CDP_C9H15N3O11P2 | cytosol | 2.7.4.14, 2.7.4.25 | - | -
DTMP kinase | ATP_C10H16N5O13P3 + dTMP_C10H15N2O8P <-> dTDP_C10H16N2O11P2 + ADP_C10H15N5O10P2 | cytosol | 2.7.4.12, 2.7.4.13, 2.7.4.9 | - | -
Cytidylate kinase (dCMP) | ATP_C10H16N5O13P3 + dCMP_C9H14N3O7P <-> dCDP_C9H15N3O10P2 + ADP_C10H15N5O10P2 | cytosol | 2.7.4.13, 2.7.4.14, 2.7.4.25 | - | -
Deoxyguanylate kinase (dGMP:ATP) | dGMP_C10H14N5O7P + ATP_C10H16N5O13P3 <-> dGDP_C10H15N5O10P2 + ADP_C10H15N5O10P2 | cytosol | 2.7.4.12, 2.7.4.13, 2.7.4.8 | - | -
Nucleoside-diphosphate kinase (ATP:dTDP) | dTDP_C10H16N2O11P2 + ATP_C10H16N5O13P3 <-> dTTP_C10H17N2O14P3 + ADP_C10H15N5O10P2 | cytosol | 2.7.4.6 | - | -
Nucleoside-diphosphate kinase (ATP:UDP) | ATP_C10H16N5O13P3 + UDP_C9H14N2O12P2 <-> UTP_C9H15N2O15P3 + ADP_C10H15N5O10P2 | cytosol | 2.7.4.6 | - | -
Guanylate kinase (GMP:ATP) | GMP_C10H14N5O8P + ATP_C10H16N5O13P3 <-> GDP_C10H15N5O11P2 + ADP_C10H15N5O10P2 | cytosol | 2.7.4.8 | - | -
Uridylate kinase (dUMP) | ATP_C10H16N5O13P3 + dUMP_C9H13N2O8P <-> dUDP_C9H14N2O11P2 + ADP_C10H15N5O10P2 | cytosol | 2.7.4.13, 2.7.4.4, 2.7.4.9 | - | -
Purine-nucleoside phosphorylase (Adenosine) | Phosphate_H3O4P + Adenosine_C10H13N5O4 <-> Adenine_C5H5N5 + alpha-D-Ribose 1-phosphate_C5H11O8P | cytosol | 2.4.2.1 | - | -
Adenine phosphoribosyltransferase | Adenine_C5H5N5 + 5-Phospho-alpha-D-ribose 1-diphosphate_C5H13O14P3 -> AMP_C10H14N5O7P + Diphosphate_H4O7P2 | cytosol | 2.4.2.7, 2.4.2.8 | - | -
Adenine deaminase | H2O_H2O + H+ + Adenine_C5H5N5 -> Ammonium_H3N + Hypoxanthine_C5H4N4O | cytosol | 3.5.4.2 | - | -
Purine-nucleoside phosphorylase (Inosine) | Inosine_C10H12N4O5 + Phosphate_H3O4P <-> Hypoxanthine_C5H4N4O + alpha-D-Ribose 1-phosphate_C5H11O8P | cytosol | 2.4.2.1, 2.4.2.15 | - | -
Hypoxanthine phosphoribosyltransferase (Hypoxanthine) | Hypoxanthine_C5H4N4O + 5-Phospho-alpha-D-ribose 1-diphosphate_C5H13O14P3 -> IMP_C10H13N4O8P + Diphosphate_H4O7P2 | cytosol | 2.4.2.8 | - | -
Purine-nucleoside phosphorylase (Xanthosine) | Xanthosine_C10H12N4O6 + Phosphate_H3O4P <-> Xanthine_C5H4N4O2 + alpha-D-Ribose 1-phosphate_C5H11O8P | cytosol | 2.4.2.-, 2.4.2.1 | - | -
Purine-nucleoside phosphorylase (Guanosine) | Guanosine_C10H13N5O5 + Phosphate_H3O4P <-> alpha-D-Ribose 1-phosphate_C5H11O8P + Guanine_C5H5N5O | cytosol | 2.4.2.1, 2.4.2.15 | - | -
Guanine phosphoribosyltransferase | Guanine_C5H5N5O + 5-Phospho-alpha-D-ribose 1-diphosphate_C5H13O14P3 -> GMP_C10H14N5O8P + Diphosphate_H4O7P2 | cytosol | 2.4.2.22, 2.4.2.7, 2.4.2.8 | - | -
Xanthine phosphoribosyltransferase | Xanthine_C5H4N4O2 + 5-Phospho-alpha-D-ribose 1-diphosphate_C5H13O14P3 -> Xanthosine 5-phosphate_C10H13N4O9P + Diphosphate_H4O7P2 | cytosol | 2.4.2.22, 2.4.2.8 | - | -
Ribonucleoside-triphosphate reductase (CTP) (flavodoxin) | CTP_C9H16N3O14P3 + flavodoxin (reduced)_XH2 -> H2O_H2O + dCTP_C9H16N3O13P3 + flavodoxin (oxidized)_X | cytosol | - | - | -
Nucleoside triphosphate pyrophosphorylase (gtp) | H2O_H2O + GTP_C10H16N5O14P3 -> H+ + GMP_C10H14N5O8P + Diphosphate_H4O7P2 | cytosol | 3.6.1.-, 3.6.1.8, 3.6.1.9 | - | -
Nucleoside triphosphate pyrophosphorylase (dgtp) | H2O_H2O + dGTP_C10H16N5O13P3 -> dGMP_C10H14N5O7P + H+ + Diphosphate_H4O7P2 | cytosol | 3.6.1.-, 3.6.1.19, 3.6.1.9 | - | -
Cytidine deaminase | H2O_H2O + H+ + Cytidine_C9H13N3O5 -> Ammonium_H3N + Uridine_C9H12N2O6 | cytosol | 3.5.4.5 | - | -
Uridine kinase (GTP:Uridine) | GTP_C10H16N5O14P3 + Uridine_C9H12N2O6 -> H+ + GDP_C10H15N5O11P2 + UMP_C9H13N2O9P | cytosol | 2.7.1.48 | - | -
DUTP diphosphatase | H2O_H2O + dUTP_C9H15N2O14P3 -> H+ + dUMP_C9H13N2O8P + Diphosphate_H4O7P2 | cytosol | 3.6.1.-, 3.6.1.23, 3.6.1.9 | - | -
Nucleoside triphosphate pyrophosphorylase (itp) | H2O_H2O + ITP_C10H15N4O14P3 -> H+ + IMP_C10H13N4O8P + Diphosphate_H4O7P2 | cytosol | 3.6.1.-, 3.6.1.8, 3.6.1.9 | - | -
Nucleoside triphosphate pyrophosphorylase (xtp) | H2O_H2O + XTP_C10H15N4O15P3 -> H+ + Xanthosine 5-phosphate_C10H13N4O9P + Diphosphate_H4O7P2 | cytosol | 3.6.1.-, 3.6.1.66 | - | -
Nucleoside triphosphate pyrophosphorylase (ditp) | H2O_H2O + dITP_C10H15N4O13P3 -> H+ + dIMP_C10H13N4O7P + Diphosphate_H4O7P2 | cytosol | 3.6.1.-, 3.6.1.66 | - | -
Deoxycytidine deaminase | H2O_H2O + H+ + Deoxycytidine_C9H13N3O4 -> Ammonium_H3N + Deoxyuridine_C9H12N2O5 | cytosol | 3.5.4.5 | - | -
Deoxyuridine kinase (ATP:Deoxyuridine) | ATP_C10H16N5O13P3 + Deoxyuridine_C9H12N2O5 -> H+ + dUMP_C9H13N2O8P + ADP_C10H15N5O10P2 | cytosol | 2.7.1.145, 2.7.1.21 | - | -
Nucleoside triphosphate tripolyhydrolase | H2O_H2O + GTP_C10H16N5O14P3 -> Inorganic triphosphate_O10P3 + Guanosine_C10H13N5O5 | cytosol | - | - | -
Nucleoside triphosphate tripolyhydrolase | H2O_H2O + dGTP_C10H16N5O13P3 -> Inorganic triphosphate_O10P3 + Deoxyguanosine_C10H13N5O4 | cytosol | 3.1.5.1 | - | -
ADPribose diphosphatase | H2O_H2O + ADPribose_C15H21N5O14P2 -> AMP_C10H14N5O7P + 2 H+ + alpha-D-Ribose 5-phosphate_C5H11O8P | cytosol | 3.6.1.13 | - | -
Ribonucleoside-triphosphate reductase (GTP) (flavodoxin) | GTP_C10H16N5O14P3 + flavodoxin (reduced)_XH2 -> H2O_H2O + dGTP_C10H16N5O13P3 + flavodoxin (oxidized)_X | cytosol | - | - | -
Thymidine kinase (ATP:thymidine) | Thymidine_C10H14N2O5 + ATP_C10H16N5O13P3 -> H+ + dTMP_C10H15N2O8P + ADP_C10H15N5O10P2 | cytosol | 2.7.1.145, 2.7.1.21 | - | -
Ribonucleoside-triphosphate reductase (ATP) (flavodoxin) | ATP_C10H16N5O13P3 + flavodoxin (reduced)_XH2 -> H2O_H2O + dATP_C10H16N5O12P3 + flavodoxin (oxidized)_X | cytosol | - | - | -
Cytidine kinase (GTP) | GTP_C10H16N5O14P3 + Cytidine_C9H13N3O5 -> H+ + GDP_C10H15N5O11P2 + CMP_C9H14N3O8P | cytosol | 2.7.1.213, 2.7.1.48 | - | -

Subsystem: Nucleotide Salvage Pathway